A KEGG organism pathway
Organism: Thauera aromatica (Prokaryotes > Bacteria > Betaproteobacteria > Thauera)
Derived from the reference map by orthology, which does not show that the pathway is active here.
Only part of this genome's gene assignments is listed here.

Reaction sequence 1 (genes listed for only part of it)
(1) Oxaloacetate + Acetyl-CoA => Citrate. Citrate + CoA <=> Acetyl-CoA + H2O + Oxaloacetate (R00351, EC 2.3.3.1). Catalysed by citrate synthase: Tharo_1484.
(2) Citrate => Isocitrate. Citrate <=> cis-Aconitate + H2O (R01325, EC 4.2.1.3). Catalysed by aconitate hydratase: Tharo_1471; aconitate hydratase 2 / 2-methylisocitrate dehydratase: Tharo_1472. Then: Isocitrate <=> cis-Aconitate + H2O (R01900, EC 4.2.1.3). Catalysed by aconitate hydratase: Tharo_1471; aconitate hydratase 2 / 2-methylisocitrate dehydratase: Tharo_1472. Alternatively: Citrate <=> Isocitrate (R01324, EC 4.2.1.3). Catalysed by aconitate hydratase: Tharo_1471; aconitate hydratase 2 / 2-methylisocitrate dehydratase: Tharo_1472.
(3) Isocitrate => 2-Oxoglutarate. Reaction R01899 then R00268 or R00267 or R00709.

Reaction sequence 2 (genes listed for only part of it)
(1) 3-Methyl-2-oxobutanoic acid + Acetyl-CoA => alpha-Isopropylmalate. Reaction R01213.
(2) alpha-Isopropylmalate => (2R,3S)-3-Isopropylmalate. alpha-Isopropylmalate <=> 2-Isopropylmaleate + H2O (R03968, EC 4.2.1.33). Catalysed by 3-isopropylmalate/(R)-2-methylmalate dehydratase small subunit: Tharo_1182. Then: (2R,3S)-3-Isopropylmalate <=> 2-Isopropylmaleate + H2O (R04001, EC 4.2.1.33). Catalysed by 3-isopropylmalate/(R)-2-methylmalate dehydratase small subunit: Tharo_1182.
(3) (2R,3S)-3-Isopropylmalate => 4-Methyl-2-oxopentanoate. Reaction R04426 then R01652.

Further reactions
  Pyruvate => (S)-2-Acetolactate. (S)-2-Acetolactate + CO2 <=> 2 Pyruvate (R00226, EC 2.2.1.6). Catalysed by acetolactate synthase I/III small subunit: Tharo_2505.
  3-Methyl-2-oxobutanoic acid <=> L-Valine. L-Valine + 2-Oxoglutarate <=> 3-Methyl-2-oxobutanoic acid + L-Glutamate (R01214, EC 2.6.1.42). Catalysed by branched-chain amino acid aminotransferase: Tharo_2359.
  2-Oxobutanoate => (S)-2-Aceto-2-hydroxybutanoate. Pyruvate + 2-Oxobutanoate <=> (S)-2-Aceto-2-hydroxybutanoate + CO2 (R08648, EC 2.2.1.6). Catalysed by acetolactate synthase I/III small subunit: Tharo_2505.
  (S)-3-Methyl-2-oxopentanoic acid <=> L-Isoleucine. L-Isoleucine + 2-Oxoglutarate <=> (S)-3-Methyl-2-oxopentanoic acid + L-Glutamate (R02199, EC 2.6.1.42). Catalysed by branched-chain amino acid aminotransferase: Tharo_2359.
  N-Acetyl-L-glutamate => N-Acetyl-L-glutamate 5-phosphate. ATP + N-Acetyl-L-glutamate <=> ADP + N-Acetyl-L-glutamate 5-phosphate (R02649, EC 2.7.2.8). Catalysed by acetylglutamate kinase: Tharo_1548.
  N-Acetyl-L-glutamate 5-semialdehyde => N-Acetylornithine. N-Acetylornithine + 2-Oxoglutarate <=> N-Acetyl-L-glutamate 5-semialdehyde + L-Glutamate (R02283, EC 2.6.1.11). Catalysed by acetylornithine/N-succinyldiaminopimelate aminotransferase: Tharo_1689.
  (R)-2-Methylmalate => 2-Methylmaleate. (R)-2-Methylmalate <=> 2-Methylmaleate + H2O (R03896, EC 4.2.1.35). Catalysed by 3-isopropylmalate/(R)-2-methylmalate dehydratase small subunit: Tharo_1182.
  2-Methylmaleate => D-erythro-3-Methylmalate. 2-Methylmaleate + H2O <=> D-erythro-3-Methylmalate (R03898, EC 4.2.1.35). Catalysed by 3-isopropylmalate/(R)-2-methylmalate dehydratase small subunit: Tharo_1182.
  L-Aspartate => 4-Phospho-L-aspartate. ATP + L-Aspartate <=> ADP + 4-Phospho-L-aspartate (R00480, EC 2.7.2.4). Catalysed by aspartate kinase: Tharo_1088.
  4-Phospho-L-aspartate => L-Aspartate 4-semialdehyde. L-Aspartate 4-semialdehyde + Orthophosphate + NADP+ <=> 4-Phospho-L-aspartate + NADPH + H+ (R02291, EC 1.2.1.11). Catalysed by aspartate-semialdehyde dehydrogenase: Tharo_1184.
  2-Oxoglutarate <=> L-Glutamate. L-Alanine + 2-Oxoglutarate <=> Pyruvate + L-Glutamate (R00258, EC 2.6.1.2). Catalysed by alanine-synthesizing transaminase: Tharo_1780.
  2-Oxoglutarate => Succinyl-CoA. 2 Reduced ferredoxin + Succinyl-CoA + CO2 + 2 H+ <=> 2 Oxidized ferredoxin + 2-Oxoglutarate + CoA (R01197, EC 1.2.7.11, 1.2.7.3). Catalysed by 2-oxoglutarate/2-oxoacid ferredoxin oxidoreductase subunit alpha: Tharo_1301; 2-oxoglutarate/2-oxoacid ferredoxin oxidoreductase subunit beta: Tharo_1300.
  2-Oxoglutarate => Succinyl-CoA. 2-Oxoglutarate + CoA + NAD+ <=> Succinyl-CoA + CO2 + NADH + H+ (R08549, EC 1.2.1.105). Catalysed by 2-oxoglutarate dehydrogenase E1 component: Tharo_1485; dihydrolipoyl dehydrogenase: Tharo_1487, Tharo_2630; 2-oxoglutarate dehydrogenase E2 component (dihydrolipoamide succinyltransferase): Tharo_1486.
  2-Oxoadipate => Glutaryl-CoA. 2-Oxoadipate + CoA + NAD+ <=> Glutaryl-CoA + CO2 + NADH + H+ (R01933, EC 1.2.1.-). Catalysed by dihydrolipoyl dehydrogenase: Tharo_1487, Tharo_2630; 2-oxoglutarate dehydrogenase E2 component (dihydrolipoamide succinyltransferase): Tharo_1486.
  Pyruvate => Acetyl-CoA. Pyruvate + CoA + NAD+ <=> Acetyl-CoA + CO2 + NADH + H+ (R00209, EC 1.2.1.104). Catalysed by pyruvate dehydrogenase E1 component: Tharo_2628; dihydrolipoyl dehydrogenase: Tharo_1487, Tharo_2630; pyruvate dehydrogenase E2 component (dihydrolipoyllysine-residue acetyltransferase): Tharo_2629.
  Pyruvate => Acetyl-CoA. 2 Reduced ferredoxin + Acetyl-CoA + CO2 + 2 H+ <=> 2 Oxidized ferredoxin + Pyruvate + CoA (R01196, EC 1.2.7.11). Catalysed by 2-oxoglutarate/2-oxoacid ferredoxin oxidoreductase subunit alpha: Tharo_1301; 2-oxoglutarate/2-oxoacid ferredoxin oxidoreductase subunit beta: Tharo_1300.
  3-Methyl-2-oxobutanoic acid => 2-Methylpropanoyl-CoA. 3-Methyl-2-oxobutanoic acid + CoA + NAD+ <=> 2-Methylpropanoyl-CoA + CO2 + NADH + H+ (R01210, EC 1.2.1.25). Catalysed by 2-oxoisovalerate dehydrogenase E1 component subunit beta: Tharo_1412; dihydrolipoyl dehydrogenase: Tharo_1487, Tharo_2630; 2-oxoisovalerate dehydrogenase E2 component (dihydrolipoyl transacylase): Tharo_1411.
  2-Oxobutanoate <=> (S)-2-Aminobutanoate. (S)-2-Aminobutanoate + 2-Oxoglutarate <=> 2-Oxobutanoate + L-Glutamate (R10991, EC 2.6.1.42). Catalysed by branched-chain amino acid aminotransferase: Tharo_2359.
  (S)-3-Methyl-2-oxopentanoic acid => (S)-2-Methylbutanoyl-CoA. (S)-3-Methyl-2-oxopentanoic acid + CoA + NAD+ <=> (S)-2-Methylbutanoyl-CoA + CO2 + NADH + H+ (R03171, EC 1.2.1.25). Catalysed by 2-oxoisovalerate dehydrogenase E1 component subunit beta: Tharo_1412; dihydrolipoyl dehydrogenase: Tharo_1487, Tharo_2630; 2-oxoisovalerate dehydrogenase E2 component (dihydrolipoyl transacylase): Tharo_1411.
  alpha-Isopropylmalate => (2R,3S)-3-Isopropylmalate. (2R,3S)-3-Isopropylmalate <=> alpha-Isopropylmalate (R10170, EC 4.2.1.33). Catalysed by 3-isopropylmalate/(R)-2-methylmalate dehydratase small subunit: Tharo_1182.
  4-Methyl-2-oxopentanoate <=> L-Leucine. L-Leucine + 2-Oxoglutarate <=> 4-Methyl-2-oxopentanoate + L-Glutamate (R01090, EC 2.6.1.42). Catalysed by branched-chain amino acid aminotransferase: Tharo_2359.
  4-Methyl-2-oxopentanoate => 3-Methylbutanoyl-CoA. 4-Methyl-2-oxopentanoate + CoA + NAD+ <=> 3-Methylbutanoyl-CoA + CO2 + NADH + H+ (R01651, EC 1.2.1.25). Catalysed by 2-oxoisovalerate dehydrogenase E1 component subunit beta: Tharo_1412; dihydrolipoyl dehydrogenase: Tharo_1487, Tharo_2630; 2-oxoisovalerate dehydrogenase E2 component (dihydrolipoyl transacylase): Tharo_1411.
  Links 2-Oxo-5-methylthiopentanoic acid and Homomethionine. 2-Oxo-5-methylthiopentanoic acid + L-Amino acid <=> Homomethionine + 2-Oxo acid (R08622, EC 2.6.1.-). Catalysed by branched-chain amino acid aminotransferase: Tharo_2359.
  Links 2-Oxo-6-methylthiohexanoic acid and Dihomomethionine. 2-Oxo-6-methylthiohexanoic acid + L-Amino acid <=> Dihomomethionine + 2-Oxo acid (R08626, EC 2.6.1.-). Catalysed by branched-chain amino acid aminotransferase: Tharo_2359.

The pathway described above: 2-Oxocarboxylic acid metabolism - Thauera aromatica
KEGG pathway tak01210
Class: Pathway map

2-Oxocarboxylic acids, also called 2-oxo acids and alpha-keto acids, are the most elementary set of metabolites that includes pyruvate (2-oxopropanoate), 2-oxobutanoate, oxaloacetate (2-oxosuccinate) and 2-oxoglutarate. This diagram illustrates the architecture of chain extension and modification reaction modules for 2-oxocarboxylic acids. The chain extension module RM001 is a tricarboxylic pathway where acetyl-CoA derived carbon is used to extend the chain length by one. The chain modification modules RM002 (including RM032) and RM033, together with a reductive amination step (RC00006 or RC00036), generate basic and branched-chain amino acids, respectively. The modification module RM030 is used in the biosynthesis of glucosinolates, a class of plant secondary metabolites, for conversion to oxime followed by addition of thio-glucose moiety. Furthermore, the chain extension from 2-oxoadipate to 2-oxosuberate is followed by coenzyme B biosynthesis in methonogenic archaea.

Modules complete in this genome
  Valine/isoleucine biosynthesis, pyruvate => valine / 2-oxobutanoate => isoleucine (M00019)
  Ornithine biosynthesis, glutamate => ornithine (M00028)
  Citrate cycle, first carbon oxidation, oxaloacetate => 2-oxoglutarate (M00010)
  Citrate cycle, second carbon oxidation, 2-oxoglutarate => oxaloacetate (M00011)
  Leucine biosynthesis, 2-oxoisovalerate => 2-oxoisocaproate (M00432)
  Pyruvate oxidation, pyruvate => acetyl-CoA (M00307)

Related pathways
  Citrate cycle (TCA cycle); Arginine biosynthesis; Alanine, aspartate and glutamate metabolism; Glycine, serine and threonine metabolism; Cysteine and methionine metabolism; Valine, leucine and isoleucine biosynthesis; Lysine biosynthesis; Lysine degradation; Pyruvate metabolism; Propanoate metabolism; Methane metabolism
